A KEGG organism pathway
Organism: Cereibacter sphaeroides ATCC 17029 (Prokaryotes > Bacteria > Alphaproteobacteria > Cereibacter)
Derived from the reference map by orthology, which does not show that the pathway is active here.

Reaction sequence 1:
(1) L-Glutamate => gamma-L-Glutamyl-L-cysteine. ATP + L-Glutamate + L-Cysteine <=> ADP + Orthophosphate + gamma-L-Glutamyl-L-cysteine (R00894, EC 6.3.2.2). Catalysed by glutamate---cysteine ligase: Rsph17029_2665.
(2) gamma-L-Glutamyl-L-cysteine => Glutathione. ATP + gamma-L-Glutamyl-L-cysteine + Glycine <=> ADP + Orthophosphate + Glutathione (R00497, EC 6.3.2.3). Catalysed by glutathione synthase: Rsph17029_0462.

Further reactions:
5-Oxoproline => L-Glutamate. ATP + 5-Oxoproline + 2 H2O <=> ADP + Orthophosphate + L-Glutamate (R00251, EC 3.5.2.9). Catalysed by 5-oxoprolinase (ATP-hydrolysing) subunit A: Rsph17029_3099; 5-oxoprolinase (ATP-hydrolysing) subunit C: Rsph17029_3094.
NADPH + Glutathione disulfide => NADP+ + Glutathione. 2 Glutathione + NADP+ <=> Glutathione disulfide + NADPH + H+ (R00115, EC 1.8.1.7). Catalysed by glutathione reductase (NADPH): Rsph17029_2002.
Glutathione => Glutathione disulfide. Hydrogen peroxide + 2 Glutathione <=> Glutathione disulfide + 2 H2O (R00274, EC 1.11.1.9). Catalysed by glutathione peroxidase: Rsph17029_1053.
Glutathione => Cys-Gly + L-Glutamate. Glutathione + H2O <=> Cys-Gly + L-Glutamate (R00494, EC 3.4.19.13). Catalysed by gamma-glutamyltranspeptidase / glutathione hydrolase: Rsph17029_0149, Rsph17029_4005.
Cys-Gly => Glycine + L-Cysteine. Cys-Gly + H2O <=> L-Cysteine + Glycine (R00899, EC 3.4.11.1, 3.4.11.2). Catalysed by leucyl aminopeptidase: Rsph17029_1543, Rsph17029_0047; aminopeptidase N: Rsph17029_0692.
Glutathione + L-Amino acid => (5-L-Glutamyl)-L-amino acid + Cys-Gly. Glutathione + L-Amino acid <=> Cys-Gly + (5-L-Glutamyl)-L-amino acid (R01262, EC 2.3.2.2). Catalysed by gamma-glutamyltranspeptidase / glutathione hydrolase: Rsph17029_0149, Rsph17029_4005.
RX + Glutathione => R-S-Glutathione. RX + Glutathione <=> Halide + R-S-Glutathione (R03522, EC 2.5.1.18). Catalysed by glutathione S-transferase: Rsph17029_3580, Rsph17029_3839, Rsph17029_3840, Rsph17029_2556, Rsph17029_2427, Rsph17029_2805, Rsph17029_3023, Rsph17029_0064.
R-S-Glutathione => R-S-Cysteinylglycine + L-Glutamate. R-S-Glutathione + H2O <=> R-S-Cysteinylglycine + L-Glutamate (R03916, EC 2.3.2.2). Catalysed by gamma-glutamyltranspeptidase / glutathione hydrolase: Rsph17029_0149, Rsph17029_4005.
R-S-Cysteinylglycine => S-Substituted L-cysteine + Glycine. R-S-Cysteinylglycine + H2O <=> S-Substituted L-cysteine + Glycine (R04951, EC 3.4.11.1, 3.4.11.2). Catalysed by leucyl aminopeptidase: Rsph17029_1543, Rsph17029_0047; aminopeptidase N: Rsph17029_0692.
Glutathione <=> Cys-Gly + 5-Oxoproline (R11861, EC 4.3.2.7). Catalysed by glutathione-specific gamma-glutamylcyclotransferase: Rsph17029_0963.
Glutathione => Glutathione disulfide. 2 Glutathione + ROOH <=> Glutathione disulfide + H2O + ROH (R12578, EC 1.11.1.27). Catalysed by glutaredoxin/glutathione-dependent peroxiredoxin: Rsph17029_2558.
NADP+ => NADPH. Isocitrate + NADP+ <=> 2-Oxoglutarate + CO2 + NADPH + H+ (R00267, EC 1.1.1.42). Catalysed by isocitrate dehydrogenase: Rsph17029_0210, Rsph17029_2099.
NADP+ => NADPH. beta-D-Glucose 6-phosphate + NADP+ <=> D-Glucono-1,5-lactone 6-phosphate + NADPH + H+ (R02736, EC 1.1.1.363, 1.1.1.49). Catalysed by glucose-6-phosphate 1-dehydrogenase: Rsph17029_1392.
L-Ornithine => Putrescine. L-Ornithine <=> Putrescine + CO2 (R00670, EC 4.1.1.17). Catalysed by ornithine decarboxylase: Rsph17029_0701.

Compounds on the reference map, across all species:
NADPH; NADP+; Acetyl-CoA; L-Glutamate; Glycine; Glutathione; Ascorbate; L-Ornithine; L-Cysteine; Glutathione disulfide; Putrescine; L-Amino acid; Spermidine; gamma-L-Glutamyl-L-cysteine; Spermine; RX; Cys-Gly; Cadaverine; 5-Oxoproline; Trypanothione; R-S-Glutathione; Trypanothione disulfide; Bis-gamma-glutamylcystine; (5-L-Glutamyl)-L-amino acid; Dehydroascorbate; S-Substituted L-cysteine; S-Substituted N-acetyl-L-cysteine; R-S-Cysteinylglycine; Glutathionylspermidine; Glutathionylspermine; Bis(glutathionyl)spermine; Bis(glutathionyl)spermine disulfide; Aminopropylcadaverine; Glutathionylaminopropylcadaverine; Homotrypanothione; Homotrypanothione disulfide; Tryparedoxin; Tryparedoxin disulfide

The pathway described above: Glutathione metabolism - Cereibacter sphaeroides ATCC 17029
KEGG pathway rsh00480
Class: Metabolism > Metabolism of other amino acids

Modules complete in this genome:
Glutathione biosynthesis, glutamate => glutathione (M00118)

Related pathways:
Arginine biosynthesis; Alanine, aspartate and glutamate metabolism; Cysteine and methionine metabolism; Taurine and hypotaurine metabolism; Cyanoamino acid metabolism
